One subsystem of Gut microbiome atlas model msp_0738, a genome-scale metabolic model of Prevotella sp. UBA2874 (metagenomic species pangenome msp_0738): 8 reactions.
The model file names no subsystems; reactions are grouped by the subsystem or pathway that their identifiers have in BiGG, VMH, KEGG or MetaCyc, so a group may be only a fragment of its pathway.

reaction | equation | compartment | EC | gene rule | PMID
4-Hydroxy-2-oxoglutarate glyoxylate-lyase | 4-Hydroxy-2-oxoglutarate => Pyruvate + Glyoxalate | cytosol | 4.1.3.16, 4.1.1.3, 4.1.2.14 | - | -
Glycolate:NADP+ oxidoreductase | NADPH + Glyoxalate + H+ => NADP + Glycolate | cytosol | 1.1.1.79, 1.1.1.26 | - | -
(S)-2-Hydroxy-acid:oxygen 2-oxidoreductase | O2 + Glycolate => H2O2 + Glyoxalate | cytosol | 1.1.3.15 | - | -
Glycolate:NAD+ oxidoreductase | NADH + Glyoxalate + H+ => NAD + Glycolate | cytosol | 1.1.1.26, 1.1.1.29 | - | -
glycine synthase | NAD + Glycine + Tetrahydrofolate <=> NADH + CO2 + NH3 + 5-10-Methylenetetrahydrofolate | cytosol | 2.1.2.10 | - | -
glycolaldehyde:NAD+ oxidoreductase | H2O + NAD + Glycolaldehyde => NADH + 2 H+ + Glycolate | cytosol | 1.2.1.21 | - | -
2-Phosphoglycolate phosphohydrolase | H2O + 2-Phosphoglycolate => Phosphate + H+ + Glycolate | cytosol | 3.1.3.18 | - | -
L-Glutamate:ferredoxin oxidoreductase (transaminating) | 2-Oxoglutarate + L-Glutamine + 2 H+ + 2 Reducedferredoxin => 2 L-Glutamate + 2 Oxidizedferredoxin | cytosol | 1.4.7.1 | - | -

Subsystem: Glyoxylate and dicarboxylate metabolism